Galactose metabolism - Salmonella enterica subsp. enterica serovar Enteritidis EC20090332
KEGG pathway senv00052
Organism: Salmonella enterica subsp. enterica serovar Enteritidis EC20090332 (Prokaryotes > Bacteria > Enterobacteria > Salmonella)
Projected from a reference pathway through KEGG orthologs, so not all of it need apply to this organism.
Class: Metabolism > Carbohydrate metabolism

Galactose degradation, Leloir pathway, galactose => alpha-D-glucose-1P (module M00632, complete in this genome)
1. D-Galactose <=> alpha-D-Galactose (R10619, EC 5.1.3.3). Catalysed by aldose 1-epimerase: galM (AU39_03730), AU39_19715.
2. alpha-D-Galactose => alpha-D-Galactose 1-phosphate. ATP + alpha-D-Galactose <=> ADP + alpha-D-Galactose 1-phosphate (R01092, EC 2.7.1.6). Catalysed by galactokinase: AU39_03735.
3. alpha-D-Galactose 1-phosphate + UDP-glucose <=> UDP-alpha-D-galactose + D-Glucose 1-phosphate. UDP-glucose + alpha-D-Galactose 1-phosphate <=> D-Glucose 1-phosphate + UDP-alpha-D-galactose (R00955, EC 2.7.7.12). Catalysed by UDPglucose--hexose-1-phosphate uridylyltransferase: AU39_03740.
4. UDP-alpha-D-galactose <=> UDP-glucose. UDP-glucose <=> UDP-alpha-D-galactose (R00291, EC 5.1.3.2). Catalysed by UDP-glucose 4-epimerase: AU39_03745.

Galactonate degradation, De Ley-Doudoroff pathway, galactonate => glycerate-3P (module M00552, complete in this genome)
1. D-Galactonate => 2-Dehydro-3-deoxy-D-galactonate. D-Galactonate <=> 2-Dehydro-3-deoxy-D-galactonate + H2O (R03033, EC 4.2.1.6). Catalysed by galactonate dehydratase: AU39_11410, AU39_18805.
2. 2-Dehydro-3-deoxy-D-galactonate => 2-Dehydro-3-deoxy-6-phospho-D-galactonate. ATP + 2-Dehydro-3-deoxy-D-galactonate <=> ADP + 2-Dehydro-3-deoxy-6-phospho-D-galactonate (R03387, EC 2.7.1.58). Catalysed by 2-dehydro-3-deoxygalactonokinase: AU39_18815.
3. 2-Dehydro-3-deoxy-6-phospho-D-galactonate => D-Glyceraldehyde 3-phosphate. 2-Dehydro-3-deoxy-6-phospho-D-galactonate <=> Pyruvate + D-Glyceraldehyde 3-phosphate (R01064, EC 4.1.2.21). Catalysed by 2-dehydro-3-deoxyphosphogalactonate aldolase: AU39_18810.
4. D-Glyceraldehyde 3-phosphate => 3-Phospho-D-glyceroyl phosphate. D-Glyceraldehyde 3-phosphate + Orthophosphate + NAD+ <=> 3-Phospho-D-glyceroyl phosphate + NADH + H+ (R01061, EC 1.2.1.12). Catalysed by glyceraldehyde 3-phosphate dehydrogenase (phosphorylating): AU39_09135.
5. 3-Phospho-D-glyceroyl phosphate => 3-Phospho-D-glycerate. ATP + 3-Phospho-D-glycerate <=> ADP + 3-Phospho-D-glyceroyl phosphate (R01512, EC 2.7.2.3). Catalysed by phosphoglycerate kinase: AU39_14805.

Further reactions
- D-Tagatose 6-phosphate <=> D-Tagatose 1,6-bisphosphate. D-Tagatose 6-phosphate + ATP <=> D-Tagatose 1,6-bisphosphate + ADP (R03236, EC 2.7.1.11). Catalysed by 6-phosphofructokinase 1: AU39_19950; 6-phosphofructokinase 2: AU39_08900.
- D-Tagatose 1,6-bisphosphate <=> Glycerone phosphate + D-Glyceraldehyde 3-phosphate (R01069, EC 4.1.2.40). Catalysed by tagatose 1,6-diphosphate aldolase GatY/KbaY: kbaY (AU39_15935); D-tagatose-1,6-bisphosphate aldolase subunit GatZ/KbaZ: AU39_15940.
- D-Tagatose 6-phosphate <=> D-Tagatose 1,6-bisphosphate. CTP + D-Tagatose 6-phosphate <=> CDP + D-Tagatose 1,6-bisphosphate (R03237, EC 2.7.1.11). Catalysed by 6-phosphofructokinase 1: AU39_19950; 6-phosphofructokinase 2: AU39_08900.
- D-Tagatose 6-phosphate <=> D-Tagatose 1,6-bisphosphate. UTP + D-Tagatose 6-phosphate <=> UDP + D-Tagatose 1,6-bisphosphate (R03238, EC 2.7.1.11). Catalysed by 6-phosphofructokinase 1: AU39_19950; 6-phosphofructokinase 2: AU39_08900.
- D-Tagatose 6-phosphate <=> D-Tagatose 1,6-bisphosphate. ITP + D-Tagatose 6-phosphate <=> IDP + D-Tagatose 1,6-bisphosphate (R03239, EC 2.7.1.11). Catalysed by 6-phosphofructokinase 1: AU39_19950; 6-phosphofructokinase 2: AU39_08900.
- Galactitol => Galactitol 1-phosphate. Galactitol + Protein N(pi)-phospho-L-histidine <=> Galactitol 1-phosphate + Protein histidine (R05570, EC 2.7.1.200). Catalysed by galactitol PTS system EIIA component: AU39_07445, AU39_15945; galactitol PTS system EIIB component: AU39_07460, AU39_15950; galactitol PTS system EIIC component: AU39_07455, AU39_15955.
- Galactitol 1-phosphate => D-Tagatose 6-phosphate. Galactitol 1-phosphate + NAD+ <=> D-Tagatose 6-phosphate + NADH + H+ (R05571, EC 1.1.1.251). Catalysed by galactitol-1-phosphate 5-dehydrogenase: AU39_15960.
- D-Galactose <=> D-Tagatose (R13545, EC 5.3.1.4). Catalysed by L-arabinose isomerase: AU39_00505.
- alpha-D-Glucose <=> alpha-D-Glucose 6-phosphate. ATP + alpha-D-Glucose <=> ADP + alpha-D-Glucose 6-phosphate (R01786, EC 2.7.1.2). Catalysed by glucokinase: glk (AU39_12105).
- alpha-D-Galactosyl-(1->3)-1D-myo-inositol <=> D-Galactose + myo-Inositol. alpha-D-Galactosyl-(1->3)-1D-myo-inositol + H2O <=> myo-Inositol + D-Galactose (R01194, EC 3.2.1.22). Catalysed by alpha-galactosidase: AU39_21065.
- Raffinose => Sucrose. Raffinose + H2O <=> D-Galactose + Sucrose (R01103, EC 3.2.1.22). Catalysed by alpha-galactosidase: AU39_21065.
- Sucrose => D-Glucose + D-Fructose. Sucrose + H2O <=> D-Fructose + D-Glucose (R00801, EC 3.2.1.20). Catalysed by alpha-glucosidase: AU39_01955.
- Melibiose => D-Galactose + D-Glucose. Melibiose + H2O <=> D-Galactose + D-Glucose (R01101, EC 3.2.1.22). Catalysed by alpha-galactosidase: AU39_21065.
- Stachyose => D-Galactose + Raffinose. Stachyose + H2O <=> Raffinose + D-Galactose (R03634, EC 3.2.1.22). Catalysed by alpha-galactosidase: AU39_21065.
- D-Gal alpha 1->6D-Gal alpha 1->6D-Glucose => Melibiose + D-Galactose. D-Gal alpha 1->6D-Gal alpha 1->6D-Glucose + H2O <=> D-Galactose + Melibiose (R05549, EC 3.2.1.22). Catalysed by alpha-galactosidase: AU39_21065.
- D-Glucose 1-phosphate <=> UDP-glucose. UTP + D-Glucose 1-phosphate <=> Diphosphate + UDP-glucose (R00289, EC 2.7.7.9). Catalysed by UTP--glucose-1-phosphate uridylyltransferase: AU39_06610, AU39_10595.
- D-Glucose 1-phosphate <=> alpha-D-Glucose 6-phosphate (R00959, EC 5.4.2.2). Catalysed by phosphoglucomutase: AU39_03410.
- 3-beta-D-Galactosyl-sn-glycerol <=> Glycerol + D-Galactose. 3-beta-D-Galactosyl-sn-glycerol + H2O <=> D-Galactose + Glycerol (R01104, EC 3.2.1.22). Catalysed by alpha-galactosidase: AU39_21065.
- Epimelibiose <=> D-Mannose + D-Galactose. Epimelibiose + H2O <=> D-Mannose + D-Galactose (R01329, EC 3.2.1.22). Catalysed by alpha-galactosidase: AU39_21065.
- Melibiitol <=> D-Sorbitol + D-Galactose. Melibiitol + H2O <=> D-Sorbitol + D-Galactose (R02926, EC 3.2.1.22). Catalysed by alpha-galactosidase: AU39_21065.

Modules complete in this genome
- Galactonate degradation, De Ley-Doudoroff pathway, galactonate => glycerate-3P (M00552)
- Galactose degradation, Leloir pathway, galactose => alpha-D-glucose-1P (M00632)
- UDP-Gal biosynthesis, Gal => UDP-Gal (M00554)
